TRUNC_050 (petemeng/metagenomics-best-practices): oleate biosynthesis IV (anaerobic)
Organism: an organism or community that the file does not name
75 reactions and 7 genes.

- H+ + NADH + (2E)-Dodecenoyl-[acp] -> NAD + Dodecanoyl-ACP in the cytosol. Dodecanoyl-[acyl-carrier protein]:malonyl-CoA C-acyltransferase(decarboxylating, oxoacyl- and enoyl-reducing) (EC 2.3.1.85, 2.3.1.86), encoded by TRUNC_050__k141_30242_2 or TRUNC_050__k141_45374_28.
- H+ + Dodecanoyl-ACP + Malonyl-acyl-carrierprotein- -> CO2 + 3-oxotetradecanoyl-acp + ACP in the cytosol. dodecanoyl-[acyl-carrier-protein]:malonyl-[acyl-carrier-protein] C-acyltransferase (decarboxylating) (EC 2.3.1.179, 2.3.1.41), encoded by TRUNC_050__k141_30242_2 or TRUNC_050__k141_45374_15 or TRUNC_050__k141_45374_20 or TRUNC_050__k141_45374_28 or TRUNC_050__k141_50134_136.
- NADP + HMA <-> H+ + NADPH + 3-oxotetradecanoyl-acp in the cytosol. (3R)-3-Hydroxytetradecanoyl-[acyl-carrier-protein]:NADP+ oxidoreductase (EC 2.3.1.85, 2.3.1.86), encoded by TRUNC_050__k141_30242_2 or TRUNC_050__k141_45374_17 or TRUNC_050__k141_45374_28.
- (R)-3-Hydroxybutanoyl-[acyl-carrier protein] -> H2O + But-2-enoyl-[acyl-carrier protein] in the cytosol. (3R)-3-Hydroxybutanoyl-[acyl-carrier-protein] hydro-lyase (EC 4.2.1.59), encoded by TRUNC_050__k141_38121_33.
- H+ + NADH + But-2-enoyl-[acyl-carrier protein] -> NAD + Butyryl-ACP in the cytosol. Butyryl-[acyl-carrier protein]:malonyl-CoA C-acyltransferase(decarboxylating, oxoacyl- and enoyl-reducing) (EC 2.3.1.85, 2.3.1.86), encoded by TRUNC_050__k141_30242_2 or TRUNC_050__k141_45374_28.
- H+ + Butyryl-ACP + Malonyl-acyl-carrierprotein- -> CO2 + 3-Oxohexanoyl-[acp] + ACP in the cytosol. butyryl-[acyl-carrier protein]:malonyl-[acyl-carrier-protein] C-acyltransferase (decarboxylating) (EC 2.3.1.179, 2.3.1.41), encoded by TRUNC_050__k141_30242_2 or TRUNC_050__k141_45374_15 or TRUNC_050__k141_45374_20 or TRUNC_050__k141_45374_28 or TRUNC_050__k141_50134_136.
- NADP + D-3-Hydroxyhexanoyl-[acp] <-> H+ + NADPH + 3-Oxohexanoyl-[acp] in the cytosol. (3R)-3-Hydroxyhexanoyl-[acyl-carrier-protein]:NADP+ oxidoreductase (EC 2.3.1.85, 2.3.1.86), encoded by TRUNC_050__k141_30242_2 or TRUNC_050__k141_45374_17 or TRUNC_050__k141_45374_28.
- (R)-3-Hydroxyacyl-[acyl-carrier protein] <-> H2O + But-2-enoyl-[acyl-carrier protein] in the cytosol. 3-hydroxyacyl-[acyl-carrier-protein] dehydratase (n-C4:0) (EC 4.2.1.59), encoded by TRUNC_050__k141_38121_33.
- D-3-Hydroxyhexanoyl-[acp] <-> H2O + (2E)-Hexenoyl-[acp] in the cytosol. (3R)-3-Hydroxybutanoyl-[acyl-carrier-protein] hydro-lyase (EC 2.3.1.85, 2.3.1.86), encoded by TRUNC_050__k141_30242_2 or TRUNC_050__k141_38121_33 or TRUNC_050__k141_45374_28.
- H+ + NADH + (2E)-Hexenoyl-[acp] -> NAD + Hexanoyl-ACP in the cytosol. Hexanoyl-[acyl-carrier protein]:malonyl-CoA C-acyltransferase(decarboxylating, oxoacyl- and enoyl-reducing) (EC 2.3.1.85, 2.3.1.86), encoded by TRUNC_050__k141_30242_2 or TRUNC_050__k141_45374_28.
- H+ + Hexanoyl-ACP + Malonyl-acyl-carrierprotein- -> CO2 + 3-oxooctanoyl-acp + ACP in the cytosol. hexanoyl-[acyl-carrier protein]:malonyl-[acyl-carrier-protein] C-acyltransferase (decarboxylating) (EC 2.3.1.179, 2.3.1.41), encoded by TRUNC_050__k141_30242_2 or TRUNC_050__k141_45374_15 or TRUNC_050__k141_45374_20 or TRUNC_050__k141_45374_28 or TRUNC_050__k141_50134_136.
- NADP + (R)-3-Hydroxyoctanoyl-[acyl-carrier protein] <-> H+ + NADPH + 3-oxooctanoyl-acp in the cytosol. (3R)-3-Hydroxyoctanoyl-[acyl-carrier-protein]:NADP+ oxidoreductase (EC 2.3.1.85, 2.3.1.86), encoded by TRUNC_050__k141_30242_2 or TRUNC_050__k141_45374_17 or TRUNC_050__k141_45374_28.
- R-3-hydroxypalmitoyl-acyl-carrierprotein- <-> H2O + (2E)-Hexadecenoyl-[acp] in the cytosol. (3R)-3-Hydroxypalmitoyl-[acyl-carrier-protein] hydro-lyase (EC 2.3.1.85, 2.3.1.86), encoded by TRUNC_050__k141_30242_2 or TRUNC_050__k141_38121_33 or TRUNC_050__k141_45374_28.
- H+ + NADH + (2E)-Hexadecenoyl-[acp] -> NAD + hexadecanoyl-acp in the cytosol. Hexadecanoyl-[acyl-carrier protein]:malonyl-CoA C-acyltransferase(decarboxylating, oxoacyl- and enoyl-reducing) (EC 2.3.1.85, 2.3.1.86), encoded by TRUNC_050__k141_30242_2 or TRUNC_050__k141_45374_28.
- H+ + NADH + (2E)-Hexadecenoyl-[acp] -> NAD + Palmitoyl-ACP in the cytosol. trans hexadecenoyl-[acp] reductase (EC 1.3.1.9), no gene assigned.
- H+ + Malonyl-acyl-carrierprotein- + Palmitoyl-ACP -> CO2 + ACP + 3-Oxooctadecanoyl-[acyl-carrier protein] in the cytosol. 3-oxoacyl-[acyl-carrier-protein] synthase (n-C18:0) (EC 2.3.1.179, 2.3.1.41), encoded by TRUNC_050__k141_45374_20 or TRUNC_050__k141_50134_136.
- H+ + NADPH + 3-Oxooctadecanoyl-[acyl-carrier protein] <-> NADP + R-3-Hydroxyoctadecanoyl-acyl-carrierprotein- in the cytosol. 3-oxoacyl-[acyl-carrier-protein] reductase (n-C18:0) (EC 1.1.1.100), encoded by TRUNC_050__k141_45374_17.
- R-3-Hydroxyoctadecanoyl-acyl-carrierprotein- -> H2O + trans-octadec-2-enoyl-[acyl-carrier protein] in the cytosol. 3-hydroxyacyl-[acyl-carrier-protein] dehydratase (n-C18:0) (EC 4.2.1.59), encoded by TRUNC_050__k141_38121_33.
- (R)-3-Hydroxyoctanoyl-[acyl-carrier protein] -> H2O + (2E)-Octenoyl-[acp] in the cytosol. (3R)-3-Hydroxybutanoyl-[acyl-carrier-protein] hydro-lyase (EC 2.3.1.85, 2.3.1.86), encoded by TRUNC_050__k141_30242_2 or TRUNC_050__k141_38121_33 or TRUNC_050__k141_45374_28.
- H+ + NADH + (2E)-Octenoyl-[acp] -> NAD + Octanoyl-ACP in the cytosol. Octanoyl-[acyl-carrier protein]:malonyl-CoA C-acyltransferase(decarboxylating, oxoacyl- and enoyl-reducing) (EC 2.3.1.85, 2.3.1.86), encoded by TRUNC_050__k141_30242_2 or TRUNC_050__k141_45374_28.
- H+ + Octanoyl-ACP + Malonyl-acyl-carrierprotein- -> CO2 + 3-oxodecanoyl-acp + ACP in the cytosol. Octanoyl-[acyl-carrier protein]:malonyl-[acyl-carrier-protein] C-acyltransferase (decarboxylating) (EC 2.3.1.179, 2.3.1.41), encoded by TRUNC_050__k141_30242_2 or TRUNC_050__k141_45374_15 or TRUNC_050__k141_45374_20 or TRUNC_050__k141_45374_28 or TRUNC_050__k141_50134_136.
- H+ + NADPH + 3-oxodecanoyl-acp -> NADP + (R)-3-Hydroxydecanoyl-[acyl-carrier protein] in the cytosol. (3R)-3-Hydroxydecanoyl-[acyl-carrier-protein]:NADP+ oxidoreductase (EC 2.3.1.85, 2.3.1.86), encoded by TRUNC_050__k141_30242_2 or TRUNC_050__k141_45374_17 or TRUNC_050__k141_45374_28.
- (R)-3-Hydroxydecanoyl-[acyl-carrier protein] <-> H2O + (2E)-Decenoyl-[acp] in the cytosol. (3R)-3-Hydroxybutanoyl-[acyl-carrier-protein] hydro-lyase (EC 2.3.1.85, 2.3.1.86), encoded by TRUNC_050__k141_30242_2 or TRUNC_050__k141_38121_33 or TRUNC_050__k141_45374_28.
- H+ + NADH + (2E)-Decenoyl-[acp] -> NAD + Decanoyl-ACP in the cytosol. Decanoyl-[acyl-carrier protein]:malonyl-CoA C-acyltransferase(decarboxylating, oxoacyl- and enoyl-reducing) (EC 2.3.1.85, 2.3.1.86), encoded by TRUNC_050__k141_30242_2 or TRUNC_050__k141_45374_28.
- H+ + Decanoyl-ACP + Malonyl-acyl-carrierprotein- -> CO2 + 3-oxododecanoyl-acp + ACP in the cytosol. Decanoyl-[acyl-carrier protein]:malonyl-[acyl-carrier-protein] C-acyltransferase (decarboxylating) (EC 2.3.1.179, 2.3.1.41), encoded by TRUNC_050__k141_30242_2 or TRUNC_050__k141_45374_15 or TRUNC_050__k141_45374_20 or TRUNC_050__k141_45374_28 or TRUNC_050__k141_50134_136.
- NADP + D-3-Hydroxydodecanoyl-[acp] <-> H+ + NADPH + 3-oxododecanoyl-acp in the cytosol. (3R)-3-Hydroxydodecanoyl-[acyl-carrier-protein]:NADP+ oxidoreductase (EC 2.3.1.85, 2.3.1.86), encoded by TRUNC_050__k141_30242_2 or TRUNC_050__k141_45374_17 or TRUNC_050__k141_45374_28.
- HMA <-> H2O + (2E)-Tetradecenoyl-[acp] in the cytosol. (3R)-3-Hydroxypalmitoyl-[acyl-carrier-protein] hydro-lyase (EC 2.3.1.85, 2.3.1.86), encoded by TRUNC_050__k141_30242_2 or TRUNC_050__k141_38121_33 or TRUNC_050__k141_45374_28.
- H+ + NADH + (2E)-Tetradecenoyl-[acp] -> NAD + Myristoyl-ACP in the cytosol. Tetradecanoyl-[acyl-carrier protein]:malonyl-CoA C-acyltransferase(decarboxylating, oxoacyl- and enoyl-reducing) (EC 2.3.1.85, 2.3.1.86), encoded by TRUNC_050__k141_30242_2 or TRUNC_050__k141_45374_28.
- H+ + Myristoyl-ACP + Malonyl-acyl-carrierprotein- -> CO2 + 3-oxohexadecanoyl-acp + ACP in the cytosol. Tetradecanoyl-[acyl-carrier protein]:malonyl-[acyl-carrier-protein] C-acyltransferase (decarboxylating) (EC 2.3.1.179, 2.3.1.41), encoded by TRUNC_050__k141_30242_2 or TRUNC_050__k141_45374_15 or TRUNC_050__k141_45374_20 or TRUNC_050__k141_45374_28 or TRUNC_050__k141_50134_136.
- NADP + R-3-hydroxypalmitoyl-acyl-carrierprotein- <-> H+ + NADPH + 3-oxohexadecanoyl-acp in the cytosol. (3R)-3-Hydroxypalmitoyl-[acyl-carrier-protein]:NADP+ oxidoreductase (EC 2.3.1.85, 2.3.1.86), encoded by TRUNC_050__k141_30242_2 or TRUNC_050__k141_45374_17 or TRUNC_050__k141_45374_28.
- NADP + (R)-3-Hydroxybutanoyl-[acyl-carrier protein] <-> H+ + NADPH + Acetoacetyl-ACP in the cytosol. (3R)-3-Hydroxybutanoyl-[acyl-carrier protein]:NADP+ oxidoreductase (EC 2.3.1.85, 2.3.1.86), encoded by TRUNC_050__k141_30242_2 or TRUNC_050__k141_45374_17 or TRUNC_050__k141_45374_28.
- H+ + Malonyl-acyl-carrierprotein- + Acetyl-ACP -> CO2 + Acetoacetyl-ACP + ACP in the cytosol. Acyl-[acyl-carrier-protein]:malonyl-[acyl-carrier-protein] C-acyltransferase (decarboxylating) (EC 2.3.1.179, 2.3.1.41), encoded by TRUNC_050__k141_30242_2 or TRUNC_050__k141_45374_15 or TRUNC_050__k141_45374_20 or TRUNC_050__k141_45374_28 or TRUNC_050__k141_50134_136.
- H+ + NADPH + 4-methyl-3-oxo-hexanoyl-ACP <-> NADP + 4-methyl-3-hydroxy-hexanoyl-ACP in the cytosol. 4-methyl-3-oxo-hexanoyl-ACP:NADP+ oxidoreductase (EC 1.1.1.100), encoded by TRUNC_050__k141_45374_17.
- H+ + NADPH + 6-methyl-3-oxo-octanoyl-ACP <-> NADP + 6-methyl-3-hydroxy-octanoyl-ACP in the cytosol. 6-methyl-3-oxo-octanoyl-ACP:NADP+ oxidoreductase (EC 1.1.1.100), encoded by TRUNC_050__k141_45374_17.
- H+ + NADPH + 8-methyl-3-oxo-decanoyl-ACP <-> NADP + 8-methyl-3-hydroxy-decanoyl-ACP in the cytosol. 8-methyl-3-oxo-decanoyl-ACP:NADP+ oxidoreductase (EC 1.1.1.100), encoded by TRUNC_050__k141_45374_17.
- H+ + NADPH + 10-methyl-3-oxo-dodecanoyl-ACP <-> NADP + 10-methyl-3-hydroxy-dodecanoyl-ACP in the cytosol. 10-methyl-3-oxo-dodecanoyl-ACP:NADP+ oxidoreductase (EC 1.1.1.100), encoded by TRUNC_050__k141_45374_17.
- H+ + NADPH + 12-methyl-3-oxo-tetra-decanoyl-ACP <-> NADP + 12-methyl-3-hydroxy-tetra-decanoyl-ACP in the cytosol. 12-methyl-3-oxo-tetra-decanoyl-ACP:NADP+ oxidoreductase (EC 1.1.1.100), encoded by TRUNC_050__k141_45374_17.
- H+ + NADPH + 14-methyl-3-oxo-hexa-decanoyl-ACP <-> NADP + 14-methyl-3-hydroxy-hexa-decanoyl-ACP in the cytosol. 14-methyl-3-oxo-hexa-decanoyl-ACP:NADP+ oxidoreductase (EC 1.1.1.100), encoded by TRUNC_050__k141_45374_17.
- H+ + NADPH + 5-methyl-3-oxo-hexanoyl-ACP <-> NADP + 5-methyl-3-hydroxy-hexanoyl-ACP in the cytosol. 5-methyl-3-oxo-hexanoyl-ACP:NADP+ oxidoreductase (EC 1.1.1.100), encoded by TRUNC_050__k141_45374_17.
- H+ + NADPH + 7-methyl-3-oxo-octanoyl-ACP <-> NADP + 7-methyl-3-hydroxy-octanoyl-ACP in the cytosol. 7-methyl-3-oxo-octanoyl-ACP:NADP+ oxidoreductase (EC 1.1.1.100), encoded by TRUNC_050__k141_45374_17.
- H+ + NADPH + 9-methyl-3-oxo-decanoyl-ACP <-> NADP + 9-methyl-3-hydroxy-decanoyl-ACP in the cytosol. 9-methyl-3-oxo-decanoyl-ACP:NADP+ oxidoreductase (EC 1.1.1.100), encoded by TRUNC_050__k141_45374_17.
- H+ + NADPH + 11-methyl-3-oxo-dodecanoyl-ACP <-> NADP + 11-methyl-3-hydroxy-dodecanoyl-ACP in the cytosol. 11-methyl-3-oxo-dodecanoyl-ACP:NADP+ oxidoreductase (EC 1.1.1.100), encoded by TRUNC_050__k141_45374_17.
- H+ + NADPH + 13-methyl-3-oxo-tetra-decanoyl-ACP <-> NADP + 13-methyl-3-hydroxy-tetra-decanoyl-ACP in the cytosol. 13-methyl-3-oxo-tetra-decanoyl-ACP:NADP+ oxidoreductase (EC 1.1.1.100), encoded by TRUNC_050__k141_45374_17.
- H+ + NADPH + 15-methyl-3-oxo-hexa-decanoyl-ACP <-> NADP + 15-methyl-3-hydroxy-hexa-decanoyl-ACP in the cytosol. 15-methyl-3-oxo-hexa-decanoyl-ACP:NADP+ oxidoreductase (EC 1.1.1.100), encoded by TRUNC_050__k141_45374_17.
- H+ + NADPH + 4-methyl-3-oxo-pentanoyl-ACP <-> NADP + 4-methyl-3-hydroxy-pentanoyl-ACP in the cytosol. 4-methyl-3-oxo-pentanoyl-ACP:NADP+ oxidoreductase (EC 1.1.1.100), encoded by TRUNC_050__k141_45374_17.
- H+ + NADPH + 6-methyl-3-oxo-heptanoyl-ACP <-> NADP + 6-methyl-3-hydroxy-heptanoyl-ACP in the cytosol. 6-methyl-3-oxo-heptanoyl-ACP:NADP+ oxidoreductase (EC 1.1.1.100), encoded by TRUNC_050__k141_45374_17.
- H+ + NADPH + 8-methyl-3-oxo-nonanoyl-ACP <-> NADP + 8-methyl-3-hydroxy-nonanoyl-ACP in the cytosol. 8-methyl-3-oxo-nonanoyl-ACP:NADP+ oxidoreductase (EC 1.1.1.100), encoded by TRUNC_050__k141_45374_17.
- H+ + NADPH + 10-methyl-3-oxo-undecanoyl-ACP <-> NADP + 10-methyl-3-hydroxy-undecanoyl-ACP in the cytosol. 10-methyl-3-oxo-undecanoyl-ACP:NADP+ oxidoreductase (EC 1.1.1.100), encoded by TRUNC_050__k141_45374_17.
- H+ + NADPH + 12-methyl-3-oxo-tridecanoyl-ACP <-> NADP + 12-methyl-3-hydroxy-tridecanoyl-ACP in the cytosol. 12-methyl-3-oxo-tridecanoyl-ACP:NADP+ oxidoreductase (EC 1.1.1.100), encoded by TRUNC_050__k141_45374_17.
- H+ + NADPH + 14-methyl-3-oxo-pentadecanoyl-ACP <-> NADP + 14-methyl-3-hydroxy-pentadecanoyl-ACP in the cytosol. 14-methyl-3-oxo-pentadecanoyl-ACP:NADP+ oxidoreductase (EC 1.1.1.100), encoded by TRUNC_050__k141_45374_17.
- H+ + NADPH + 3-Oxooctodecanoyl-ACP <-> NADP + 3-Hydroxyoctodecanoyl-ACP in the cytosol. 3-Hydroxyoctodecanoyl-ACP:NADP+ oxidoreductase (EC 1.1.1.100), encoded by TRUNC_050__k141_45374_17.
- H+ + NADH + trans-2,3-Dehydroacyl-[acyl-carrier protein] -> NAD + Acyl-[acyl-carrier protein] in the cytosol. acyl-[acyl-carrier-protein]:NAD+ oxidoreductase (EC 1.3.1.9), no gene assigned.
- R-3-hydroxypalmitoyl-acyl-carrierprotein- <-> H2O + 2-Hexadecenoyl-[acyl-carrier protein] in the cytosol. (3R)-3-Hydroxypalmitoyl-[acyl-carrier protein] hydro-lyase (EC 4.2.1.59), encoded by TRUNC_050__k141_38121_33.
- H+ + NADH + (2E)-Octadecenoyl-[acp] -> NAD + Stearoyl-[acyl-carrier protein] in the cytosol. rxn07579 (EC 1.3.1.9), no gene assigned.
- H+ + Malonyl-acyl-carrierprotein- + cis-dec-3-enoyl-[acyl-carrier protein] -> CO2 + ACP + 3-oxo-cis-dodec-5-enoyl-[acyl-carrier protein] in the cytosol. 3-oxoacyl-[acyl-carrier-protein] synthase (n-C12:1) (EC 2.3.1.179, 2.3.1.41), encoded by TRUNC_050__k141_45374_20 or TRUNC_050__k141_50134_136.
- H+ + NADPH + 3-oxo-cis-dodec-5-enoyl-[acyl-carrier protein] <-> NADP + (R)-3-hydroxy-cis-dodec-5-enoyl-[acyl-carrier protein] in the cytosol. 3-oxoacyl-[acyl-carrier-protein] reductase (n-C12:1) (EC 1.1.1.100), encoded by TRUNC_050__k141_45374_17.
- (R)-3-hydroxy-cis-dodec-5-enoyl-[acyl-carrier protein] -> H2O + trans-3-cis-5-dodecenoyl-[acyl-carrier protein] in the cytosol. 3-hydroxyacyl-[acyl-carrier-protein] dehydratase (n-C12:1) (EC 4.2.1.59), encoded by TRUNC_050__k141_38121_33.
- H+ + NADH + trans-3-cis-5-dodecenoyl-[acyl-carrier protein] <-> NAD + cis-dodec-5-enoyl-[acyl-carrier protein] in the cytosol. enoyl-[acyl-carrier-protein] reductase (NADH) (n-C12:1) (EC 1.3.1.9), no gene assigned.
- H+ + Malonyl-acyl-carrierprotein- + cis-dodec-5-enoyl-[acyl-carrier protein] -> CO2 + ACP + 3-oxo-cis-myristol-7-eoyl-[acyl-carrier protein] in the cytosol. 3-oxoacyl-[acyl-carrier-protein] synthase (n-C14:1) (EC 2.3.1.179, 2.3.1.41), encoded by TRUNC_050__k141_45374_20 or TRUNC_050__k141_50134_136.
- H+ + NADPH + 3-oxo-cis-myristol-7-eoyl-[acyl-carrier protein] <-> NADP + (R)-3-hydroxy-cis-myristol-7-eoyl-[acyl-carrier protein] in the cytosol. 3-oxoacyl-[acyl-carrier-protein] reductase (n-C14:1) (EC 1.1.1.100), encoded by TRUNC_050__k141_45374_17.
- (R)-3-hydroxy-cis-myristol-7-eoyl-[acyl-carrier protein] -> H2O + trans-3-cis-7-myristoleoyl-[acyl-carrier protein] in the cytosol. 3-hydroxyacyl-[acyl-carrier-protein] dehydratase (n-C14:1) (EC 4.2.1.59), encoded by TRUNC_050__k141_38121_33.
- H+ + NADH + trans-3-cis-7-myristoleoyl-[acyl-carrier protein] <-> NAD + Tetradecenoyl-ACP in the cytosol. enoyl-[acyl-carrier-protein] reductase (NADH) (n-C14:1) (EC 1.3.1.9), no gene assigned.
- H+ + Malonyl-acyl-carrierprotein- + Tetradecenoyl-ACP -> CO2 + ACP + 3-oxo-cis-palm-9-eoyl-[acyl-carrier protein] in the cytosol. 3-oxoacyl-[acyl-carrier-protein] synthase (n-C16:1) (EC 2.3.1.179, 2.3.1.41), encoded by TRUNC_050__k141_45374_20 or TRUNC_050__k141_50134_136.
- H+ + NADPH + 3-oxo-cis-palm-9-eoyl-[acyl-carrier protein] <-> NADP + (R)-3-hydroxy-cis-palm-9-eoyl-[acyl-carrier protein] in the cytosol. 3-oxoacyl-[acyl-carrier-protein] reductase (n-C16:1) (EC 1.1.1.100), encoded by TRUNC_050__k141_45374_17.
- (R)-3-hydroxy-cis-palm-9-eoyl-[acyl-carrier protein] -> H2O + trans-3-cis-9-palmitoleoyl-[acyl-carrier protein] in the cytosol. 3-hydroxyacyl-[acyl-carrier-protein] dehydratase (n-C16:1) (EC 4.2.1.59), encoded by TRUNC_050__k141_38121_33.
- H+ + NADH + trans-3-cis-9-palmitoleoyl-[acyl-carrier protein] <-> NAD + Hexadecenoyl-ACP in the cytosol. enoyl-[acyl-carrier-protein] reductase (NADH) (n-C16:1) (EC 1.3.1.9), no gene assigned.
- H+ + Malonyl-acyl-carrierprotein- + Hexadecenoyl-ACP -> CO2 + ACP + 3-oxo-cis-vacc-11-enoyl-[acyl-carrier protein] in the cytosol. 3-oxoacyl-[acyl-carrier-protein] synthase (n-C18:1) (EC 2.3.1.179, 2.3.1.41), encoded by TRUNC_050__k141_45374_20 or TRUNC_050__k141_50134_136.
- H+ + NADPH + 3-oxo-cis-vacc-11-enoyl-[acyl-carrier protein] <-> NADP + (R)-3-hydroxy-cis-vacc-11-enoyl-[acyl-carrier protein] in the cytosol. 3-oxoacyl-[acyl-carrier-protein] reductase (n-C18:1) (EC 1.1.1.100), encoded by TRUNC_050__k141_45374_17.
- (R)-3-hydroxy-cis-vacc-11-enoyl-[acyl-carrier protein] -> H2O + trans-3-cis-11-vacceoyl-[acyl-carrier protein] in the cytosol. 3-hydroxyacyl-[acyl-carrier-protein] dehydratase (n-C18:1) (EC 4.2.1.59), encoded by TRUNC_050__k141_38121_33.
- H+ + NADH + trans-3-cis-11-vacceoyl-[acyl-carrier protein] <-> NAD + Octadecenoyl-ACP in the cytosol. enoyl-[acyl-carrier-protein] reductase (NADH) (n-C18:1) (EC 1.3.1.9), no gene assigned.
- 12 H+ + 8 NADPH + 4 Malonyl-acyl-carrierprotein- + Iso-C6:0 ACP -> 4 CO2 + 4 H2O + 8 NADP + 4 ACP + Iso-C14:0 ACP in the cytosol. b-ketoacyl synthetase (Iso-C14:0) (EC 2.3.1.179, 2.3.1.41), encoded by TRUNC_050__k141_45374_20 or TRUNC_050__k141_50134_136.
- 12 H+ + 8 NADPH + 4 Malonyl-acyl-carrierprotein- + Iso-C7:0 ACP -> 4 CO2 + 4 H2O + 8 NADP + 4 ACP + iso-C15:0 ACP in the cytosol. b-ketoacyl synthetase (Iso-C15:0) (EC 2.3.1.179, 2.3.1.41), encoded by TRUNC_050__k141_45374_20 or TRUNC_050__k141_50134_136.
- 15 H+ + 10 NADPH + 5 Malonyl-acyl-carrierprotein- + Fatty Acid (n-C5:0 ACP) -> 5 CO2 + 5 H2O + 10 NADP + 5 ACP + pentadecanoyl-ACP (n-C15:0ACP) in the cytosol. b-ketoacyl synthetase (C15:0) (EC 2.3.1.179, 2.3.1.41), encoded by TRUNC_050__k141_45374_20 or TRUNC_050__k141_50134_136.
- 15 H+ + 10 NADPH + 5 Malonyl-acyl-carrierprotein- + Iso-C6:0 ACP -> 5 CO2 + 5 H2O + 10 NADP + 5 ACP + Iso-C16:0 ACP in the cytosol. b-ketoacyl synthetase (Iso-C16:0) (EC 2.3.1.179, 2.3.1.41), encoded by TRUNC_050__k141_45374_20 or TRUNC_050__k141_50134_136.
- 18 H+ + 12 NADPH + 6 Malonyl-acyl-carrierprotein- + Fatty Acid (n-C5:0 ACP) -> 6 CO2 + 6 H2O + 12 NADP + 6 ACP + heptadecanoyl-ACP (n-C17:0ACP) in the cytosol. b-ketoacyl synthetase (C17:0) (EC 2.3.1.179, 2.3.1.41), encoded by TRUNC_050__k141_45374_20 or TRUNC_050__k141_50134_136.

Genes: TRUNC_050__k141_30242_2, TRUNC_050__k141_45374_28, TRUNC_050__k141_38121_33, TRUNC_050__k141_45374_17, TRUNC_050__k141_45374_15, TRUNC_050__k141_45374_20, TRUNC_050__k141_50134_136